bin8.mdl (vicru93/Community-scale-metabolic-modelling-in-AD): Inorganic Ion Transport and Metabolism
Organism: an organism or community that the file does not name
11 reactions and 24 genes.
The model file names no subsystems; reactions are grouped by the subsystem or pathway that their identifiers have in BiGG, VMH, KEGG or MetaCyc, so a group may be only a fragment of its pathway.

reaction | equation | compartment | EC | gene rule | PMID
rxn05595_c0: potassium irreversible transport via proton symporter | H+ [extracellular space] + K+ [extracellular space] <-> H+ [cytosol] + K+ [cytosol] | several | 2.A.37.-.- | bin8_SPAdes_re-assembly_contigs.fa_assembly.RAST.CDS.190_mRNA and bin8_SPAdes_re-assembly_contigs.fa_assembly.RAST.CDS.190 | -
rxn05145_c0: phosphate-transporting ATPase | H2O [cytosol] + ATP [cytosol] + Phosphate [extracellular space] -> ADP [cytosol] + 2 Phosphate [cytosol] + H+ [cytosol] | several | 3.6.3.27, 7.3.2.1 | (bin8_SPAdes_re-assembly_contigs.fa_assembly.RAST.CDS.102 and bin8_SPAdes_re-assembly_contigs.fa_assembly.RAST.CDS.44 and bin8_SPAdes_re-assembly_contigs.fa_assembly.RAST.CDS.102_mRNA and bin8_SPAdes_re-assembly_contigs.fa_assembly.RAST.CDS.43 and bin8_SPAdes_re-assembly_contigs.fa_assembly.RAST.CDS.101_mRNA and bin8_SPAdes_re-assembly_contigs.fa_assembly.RAST.CDS.101 and bin8_SPAdes_re-assembly_contigs.fa_assembly.RAST.CDS.44_mRNA and bin8_SPAdes_re-assembly_contigs.fa_assembly.RAST.CDS.43_mRNA) or (bin8_SPAdes_re-assembly_contigs.fa_assembly.RAST.CDS.1583_mRNA and bin8_SPAdes_re-assembly_contigs.fa_assembly.RAST.CDS.1583) | -
rxn05150_c0: zinc transport via ABC system | H2O [cytosol] + ATP [cytosol] + Zn2+ [extracellular space] -> ADP [cytosol] + Phosphate [cytosol] + Zn2+ [cytosol] + H+ [cytosol] | several | 3.A.1.15.-, 7.2.2.s | bin8_SPAdes_re-assembly_contigs.fa_assembly.RAST.CDS.412_mRNA and bin8_SPAdes_re-assembly_contigs.fa_assembly.RAST.CDS.411_mRNA and bin8_SPAdes_re-assembly_contigs.fa_assembly.RAST.CDS.413_mRNA and bin8_SPAdes_re-assembly_contigs.fa_assembly.RAST.CDS.411 and bin8_SPAdes_re-assembly_contigs.fa_assembly.RAST.CDS.413 and bin8_SPAdes_re-assembly_contigs.fa_assembly.RAST.CDS.412 | -
rxn05528_c0: Copper-transporting ATPase | H2O [cytosol] + ATP [cytosol] + Cu2+ [cytosol] -> ADP [cytosol] + Phosphate [cytosol] + Cu2+ [extracellular space] + H+ [cytosol] | several | 3.6.3.-, 3.6.3.4 | bin8_SPAdes_re-assembly_contigs.fa_assembly.RAST.CDS.1342 and bin8_SPAdes_re-assembly_contigs.fa_assembly.RAST.CDS.799 and bin8_SPAdes_re-assembly_contigs.fa_assembly.RAST.CDS.798 and bin8_SPAdes_re-assembly_contigs.fa_assembly.RAST.CDS.230 | -
rxn05616_c0: magnesium transport in/out via permease (no H+) | Mg [cytosol] <-> Mg [extracellular space] | several | 1.A.35.-.- | bin8_SPAdes_re-assembly_contigs.fa_assembly.RAST.CDS.171_mRNA and bin8_SPAdes_re-assembly_contigs.fa_assembly.RAST.CDS.171 | -
rxn08715_c0: Mercury (Hg+2) ABC transporter (periplasm) | H2O [cytosol] + ATP [cytosol] + Hg2+ [cytosol] -> ADP [cytosol] + Phosphate [cytosol] + H+ [cytosol] + Hg2+ [extracellular space] | several | - | bin8_SPAdes_re-assembly_contigs.fa_assembly.RAST.CDS.1342 and bin8_SPAdes_re-assembly_contigs.fa_assembly.RAST.CDS.799 and bin8_SPAdes_re-assembly_contigs.fa_assembly.RAST.CDS.798 and bin8_SPAdes_re-assembly_contigs.fa_assembly.RAST.CDS.230 | -
rxn05466_c0: Ammonia transport via diffusion | NH3 [extracellular space] <-> NH3 [cytosol] | several | - | - | -
rxn05195_c0: ATP phosphohydrolase (ferric-ion-transporting) | H2O [cytosol] + ATP [cytosol] + fe3 [extracellular space] -> ADP [cytosol] + Phosphate [cytosol] + H+ [cytosol] + fe3 [cytosol] | several | 3.6.3.30 | - | -
rxn08502_e0: enterobactin Fe(III) binding (spontaneous) | Enterobactin + fe3 <-> Fe-enterochlin | extracellular space | - | - | -
rxn05514_c0: calcium transport in/out via proton antiporter | Ca2+ [extracellular space] + H+ [cytosol] -> Ca2+ [cytosol] + H+ [extracellular space] | several | 2.A.19.-.- | - | -
rxn08233_c0: Chloride/proton antiport | H+ [cytosol] + 2 Cl- [extracellular space] -> H+ [extracellular space] + 2 Cl- [cytosol] | several | - | - | -

Genes: bin8_SPAdes_re-assembly_contigs.fa_assembly.RAST.CDS.190_mRNA, bin8_SPAdes_re-assembly_contigs.fa_assembly.RAST.CDS.190, bin8_SPAdes_re-assembly_contigs.fa_assembly.RAST.CDS.102, bin8_SPAdes_re-assembly_contigs.fa_assembly.RAST.CDS.44, bin8_SPAdes_re-assembly_contigs.fa_assembly.RAST.CDS.102_mRNA, bin8_SPAdes_re-assembly_contigs.fa_assembly.RAST.CDS.43, bin8_SPAdes_re-assembly_contigs.fa_assembly.RAST.CDS.101_mRNA, bin8_SPAdes_re-assembly_contigs.fa_assembly.RAST.CDS.101, bin8_SPAdes_re-assembly_contigs.fa_assembly.RAST.CDS.44_mRNA, bin8_SPAdes_re-assembly_contigs.fa_assembly.RAST.CDS.43_mRNA, bin8_SPAdes_re-assembly_contigs.fa_assembly.RAST.CDS.1583_mRNA, bin8_SPAdes_re-assembly_contigs.fa_assembly.RAST.CDS.1583, bin8_SPAdes_re-assembly_contigs.fa_assembly.RAST.CDS.412_mRNA, bin8_SPAdes_re-assembly_contigs.fa_assembly.RAST.CDS.411_mRNA, bin8_SPAdes_re-assembly_contigs.fa_assembly.RAST.CDS.413_mRNA, bin8_SPAdes_re-assembly_contigs.fa_assembly.RAST.CDS.411, bin8_SPAdes_re-assembly_contigs.fa_assembly.RAST.CDS.413, bin8_SPAdes_re-assembly_contigs.fa_assembly.RAST.CDS.412, bin8_SPAdes_re-assembly_contigs.fa_assembly.RAST.CDS.1342, bin8_SPAdes_re-assembly_contigs.fa_assembly.RAST.CDS.799, bin8_SPAdes_re-assembly_contigs.fa_assembly.RAST.CDS.798, bin8_SPAdes_re-assembly_contigs.fa_assembly.RAST.CDS.230, bin8_SPAdes_re-assembly_contigs.fa_assembly.RAST.CDS.171_mRNA, bin8_SPAdes_re-assembly_contigs.fa_assembly.RAST.CDS.171